One subsystem of PPU_AU1 (Devlin-Moyer/macaw), a genome-scale metabolic model of Pseudomonas putida KT2440: 5 reactions and 5 genes.
The model file names no subsystems; reactions are grouped by the subsystem or pathway that their identifiers have in BiGG, VMH, KEGG or MetaCyc, so a group may be only a fragment of its pathway.

1. Isocitrate lyase, EC 4.1.3.1
   Isocitrate → Succinate + Glyoxylate  (cytoplasm)
   Genes: PP_4116

2. Malate synthase, EC 2.3.3.9
   Acetyl-CoA + H2O + Glyoxylate → L-Malate + Coenzyme A + H+  (cytoplasm)
   Genes: PP_0356

3. Malic enzyme (NAD), EC 1.1.1.38, 1.1.1.39
   L-Malate + Nicotinamide adenine dinucleotide → Pyruvate + Nicotinamide adenine dinucleotide - reduced + CO2  (cytoplasm)
   Genes: PP_5085

4. Phosphoenolpyruvate carboxylase, EC 4.1.1.31
   CO2 + H2O + Phosphoenolpyruvate → Phosphate + H+ + Oxaloacetate  (cytoplasm)
   Genes: PP_1505

5. Inorganic diphosphatase, EC 3.6.1.1
   H2O + Diphosphate → H+ + 2 Phosphate  (cytoplasm)
   Genes: PP_0538

Genes: PP_4116, PP_0356, PP_1505, PP_0538, PP_5085

Subsystem: Anaplerotic Reactions